Tryptophan metabolism - Brucella canis Oliveri
KEGG pathway bol00380
Organism: Brucella canis Oliveri (Prokaryotes > Bacteria > Alphaproteobacteria > Brucella)
Projected from a reference pathway through KEGG orthologs, so not all of it need apply to this organism.
Class: Metabolism > Amino acid metabolism

[Reactions]
  3-Hydroxyanthranilate => Cinnavalininate. 2 3-Hydroxyanthranilate + 4 Oxygen <=> Cinnavalininate + 2 Superoxide + 2 Hydrogen peroxide + 2 H+ (R02670, EC 1.11.1.6). Catalysed by catalase: katA (BCOUA_II0355).
  Indole-3-acetaldehyde => Indole-3-acetate. Indole-3-acetaldehyde + NAD+ + H2O <=> Indole-3-acetate + NADH + H+ (R02678, EC 1.2.1.3). Catalysed by aldehyde dehydrogenase (NAD+): BCOUA_II0673, BCOUA_II1014.
  (Indol-3-yl)acetamide => Indole-3-acetate. (Indol-3-yl)acetamide + H2O <=> Indole-3-acetate + Ammonia (R03096, EC 3.5.1.4). Catalysed by amidase: BCOUA_II0099, BCOUA_II1103.
  2-Oxoadipate => Glutaryl-CoA. 2-Oxoadipate + CoA + NAD+ <=> Glutaryl-CoA + CO2 + NADH + H+ (R01933, EC 1.2.1.-). Catalysed by dihydrolipoyl dehydrogenase: lpdA-1 (BCOUA_I1126), lpdA-2 (BCOUA_I1918), lpdA-3 (BCOUA_II0527); 2-oxoglutarate dehydrogenase E2 component (dihydrolipoamide succinyltransferase): sucB (BCOUA_I1922).
  Glutaryl-CoA => Crotonoyl-CoA. Glutaryl-CoA + Electron-transferring flavoprotein <=> Crotonoyl-CoA + Reduced electron-transferring flavoprotein + CO2 (R02488, EC 1.3.8.6). Catalysed by glutaryl-CoA dehydrogenase: BCOUA_I1085.
  Crotonoyl-CoA => (S)-3-Hydroxybutanoyl-CoA. (S)-3-Hydroxybutanoyl-CoA <=> Crotonoyl-CoA + H2O (R03026, EC 4.2.1.17). Catalysed by enoyl-CoA hydratase: BCOUA_I2184, BCOUA_II0222, BCOUA_II1087; 3-hydroxyacyl-CoA dehydrogenase / enoyl-CoA hydratase / 3-hydroxybutyryl-CoA epimerase: fadB (BCOUA_II0793).
  (S)-3-Hydroxybutanoyl-CoA => Acetoacetyl-CoA. (S)-3-Hydroxybutanoyl-CoA + NAD+ <=> Acetoacetyl-CoA + NADH + H+ (R01975, EC 1.1.1.35). Catalysed by 3-hydroxyacyl-CoA dehydrogenase / enoyl-CoA hydratase / 3-hydroxybutyryl-CoA epimerase: fadB.
  Acetoacetyl-CoA => Acetyl-CoA. 2 Acetyl-CoA <=> CoA + Acetoacetyl-CoA (R00238, EC 2.3.1.9). Catalysed by acetyl-CoA C-acetyltransferase: phbA-1 (BCOUA_I1772), phbA-2 (BCOUA_II0448), BCOUA_II0794.
  5-Hydroxyindoleacetaldehyde => 5-Hydroxyindoleacetate. 5-Hydroxyindoleacetaldehyde + NAD+ + H2O <=> 5-Hydroxyindoleacetate + H+ + NADH (R04903, EC 1.2.1.3). Catalysed by aldehyde dehydrogenase (NAD+): BCOUA_II0673, BCOUA_II1014.
